Biosynthesis of unsaturated fatty acids in Escherichia coli OR:K5:H- (strain ABU 83972)
Subsystem of Path2Models BMID000000142341, a genome-scale metabolic model of Escherichia coli OR:K5:H- (strain ABU 83972). It holds 12 reactions and 17 genes.
The model assigns no subsystems; reactions are grouped by the KEGG pathway of their KEGG reaction, so a group may be only a fragment of its pathway. Arrows are two-way because the pipeline did not curate directions.

reaction | equation | compartment | EC | gene rule | PMID
R07765 | H(+) + NADH(2-) + (2E)-Octadecenoyl-[acp] ⇌ Octadecanoyl-[acyl-carrier protein] + NAD(+) | intracellular | 1.3.1.93 | ECABU_c15740 | -
R07764 | H2O + (2E)-Octadecenoyl-[acp] ⇌ 3-Hydroxyoctadecanoyl-[acp] | intracellular | 4.2.1.134 | ECABU_c01930 | -
R07763 | H(+) + 3-Oxostearoyl-[acp] + NADPH ⇌ 3-Hydroxyoctadecanoyl-[acp] + NADP(+) | intracellular | 1.1.1.100 | ECABU_c10760 or ECABU_c13060 | -
R07759 | H(+) + 3-oxooctadecanoyl-CoA(4-) + NADPH ⇌ 3-hydroxyoctadecanoyl-CoA(4-) + NADP(+) | intracellular | 1.1.1.-, 1.1.1.211, 1.1.1.330 | ECABU_c10760 or ECABU_c13060 | -
R07760 | H2O + trans-2-octadecenoyl-CoA(4-) ⇌ 3-hydroxyoctadecanoyl-CoA(4-) | intracellular | 4.2.1.-, 4.2.1.134, 4.2.1.17, 4.2.1.74 | - | -
R07762 | CO(2) + 3-Oxostearoyl-[acp] + holo-[acyl-carrier protein] ⇌ carboxyacetyl-[acyl-carrier protein] + palmitoyl-[acyl-carrier protein] | intracellular | 2.3.1.179, 2.3.1.199, 2.3.1.41 | ECABU_c10750 or ECABU_c13085 or ECABU_c10780 or ECABU_c26560 | -
R07951 | H2O + (2E,6Z,9Z,12Z,15Z,18Z)-Tetracosahexa-2,6,9,12,15,18-enoyl-CoA ⇌ (6Z,9Z,12Z,15Z,18Z)-3-Hydroxytetracosapenta-6,9,12,15,18-enoyl-CoA | intracellular | 4.2.1.- | ECABU_c26730 or ECABU_c43480 | -
Palmitoyl-CoA hydrolase | H2O + palmitoyl-CoA ⇌ H(+) + palmitate + CoA | intracellular | 3.1.2.2, 3.1.2.22 | ECABU_c15350 or ECABU_c05350 or ECABU_c05810 or ECABU_c20630 or MetaCyc_GI9N_759_MONOMER or MetaCyc_GI9N_1501_MONOMER | -
Stearoyl-CoA hydrolase | H2O + stearoyl-CoA(4-) ⇌ H(+) + CoA + stearate | intracellular | 3.1.2.2, 3.1.2.20 | ECABU_c05350 or ECABU_c05810 | -
R07935 | H2O + (2E,6Z,9Z,12Z,15Z,18Z,21Z)-Tetracosahepta-2,6,9,12,15,18,21-enoyl- CoA ⇌ (6Z,9Z,12Z,15Z,18Z,21Z)-3-Hydroxytetracosahexa-6,9,12,15,18,21- enoyl-CoA | intracellular | 4.2.1.-, 4.2.1.74 | ECABU_c26730 or ECABU_c43480 | -
steroyl-CoA,hydrogen-donor:oxygen oxidoreductase | 2 H(+) + 2 ferrocytochrome b5 + stearoyl-CoA(4-) + dioxygen ⇌ 2 ferricytochrome b5 + 2 H2O + oleoyl-CoA(4-) | intracellular | 1.14.19.1 | MetaCyc_GI9N_1477_MONOMER | -
Oleoyl-CoA hydrolase | H2O + oleoyl-CoA(4-) ⇌ H(+) + CoA + oleate | intracellular | 3.1.2.-, 3.1.2.2, 3.1.2.20 | ECABU_c05350 or ECABU_c05810 | -

Genes: ECABU_c15740, ECABU_c01930, ECABU_c10750, ECABU_c13085, ECABU_c10780, ECABU_c26560, ECABU_c10760, ECABU_c13060, ECABU_c26730, ECABU_c43480, ECABU_c15350, ECABU_c05350, ECABU_c05810, ECABU_c20630, MetaCyc_GI9N_759_MONOMER, MetaCyc_GI9N_1501_MONOMER, MetaCyc_GI9N_1477_MONOMER